A KEGG organism pathway
Organism: Enterobacter sp. E20 (Prokaryotes > Bacteria > Enterobacteria > Enterobacter)
Derived from the reference map by orthology, which does not show that the pathway is active here.
Only part of this genome's gene assignments is listed here. (part 2 of 2)

Further reactions:
* Acetyl-CoA <=> Malonyl-CoA. ATP + Acetyl-CoA + HCO3- <=> ADP + Orthophosphate + Malonyl-CoA (R00742, EC 6.4.1.2). Catalysed by acetyl-CoA carboxylase, biotin carboxylase subunit: NI40_020060; acetyl-CoA carboxylase carboxyl transferase subunit alpha: NI40_003945; acetyl-CoA carboxylase carboxyl transferase subunit beta: NI40_015750; acetyl-CoA carboxylase biotin carboxyl carrier protein: NI40_020055.
* Acetaldehyde <=> Acetate. Acetaldehyde + NAD+ + H2O <=> Acetate + NADH + H+ (R00710, EC 1.2.1.3). Catalysed by aldehyde dehydrogenase (NAD+): NI40_002755.
* Acetate <=> Acetyl-CoA. ATP + Acetate + CoA <=> AMP + Diphosphate + Acetyl-CoA (R00235, EC 6.2.1.1). Catalysed by acetyl-CoA synthetase: NI40_001675.
* Propanoyl-CoA + Acetyl-CoA <=> 2-Methylacetoacetyl-CoA. Propanoyl-CoA + Acetyl-CoA <=> CoA + 2-Methylacetoacetyl-CoA (R00927, EC 2.3.1.16). Catalysed by acetyl-CoA acyltransferase: fadI, fadA.
* cis-beta-D-Glucosyl-2-hydroxycinnamate <=> cis-2-Hydroxycinnamate. cis-beta-D-Glucosyl-2-hydroxycinnamate + H2O <=> cis-2-Hydroxycinnamate + D-Glucose (R04998, EC 3.2.1.21). Catalysed by beta-glucosidase: NI40_014975.
* Acetaldehyde <=> Acetate. Acetaldehyde + NADP+ + H2O <=> Acetate + NADPH + H+ (R00711, EC 1.2.1.-). Catalysed by aldehyde dehydrogenase: NI40_000690.
* Malonyl-CoA <=> Dodecanoyl-[acyl-carrier protein]. Malonyl-CoA + Acetyl-CoA <=> Dodecanoyl-[acyl-carrier protein] (R11671). Catalysed by 3-oxoacyl-[acyl-carrier protein] reductase: NI40_005555, fabG (NI40_020875).
* L-Aspartate <=> Oxaloacetate. L-Aspartate + 2-Oxoglutarate <=> Oxaloacetate + L-Glutamate (R00355, EC 2.6.1.1). Catalysed by aspartate aminotransferase: NI40_007210.
* Oxaloacetate <=> Phosphoenolpyruvate. ATP + Oxaloacetate <=> ADP + Phosphoenolpyruvate + CO2 (R00341, EC 4.1.1.49). Catalysed by phosphoenolpyruvate carboxykinase (ATP): NI40_020635.
* Pyruvate <=> Phosphoenolpyruvate. ATP + Pyruvate + H2O <=> AMP + Phosphoenolpyruvate + Orthophosphate (R00199, EC 2.7.9.2). Catalysed by pyruvate, water dikinase: NI40_009395.
* Pyruvate <=> Phosphoenolpyruvate. ATP + Pyruvate <=> ADP + Phosphoenolpyruvate (R00200, EC 2.7.1.40). Catalysed by pyruvate kinase: NI40_009500, NI40_013625.
* Pyruvate <=> Acetyl-CoA. Pyruvate + CoA + NAD+ <=> Acetyl-CoA + CO2 + NADH + H+ (R00209, EC 1.2.1.104). Catalysed by pyruvate dehydrogenase E1 component: aceE (NI40_003635); dihydrolipoyl dehydrogenase: NI40_003645; pyruvate dehydrogenase E2 component (dihydrolipoyllysine-residue acetyltransferase): aceF (NI40_003640).
* Pyruvate <=> Acetyl-CoA. 2 Reduced ferredoxin + Acetyl-CoA + CO2 + 2 H+ <=> 2 Oxidized ferredoxin + Pyruvate + CoA (R01196, EC 1.2.7.1). Catalysed by pyruvate-ferredoxin/flavodoxin oxidoreductase: NI40_011970.
* Sinapyl alcohol <=> Syringyl lignin (R03919, EC 1.11.1.21). Catalysed by catalase-peroxidase: NI40_021655.
* Dopamine <=> 3,4-Dihydroxyphenylacetaldehyde. Dopamine + H2O + Oxygen <=> 3,4-Dihydroxyphenylacetaldehyde + Ammonia + Hydrogen peroxide (R04300, EC 1.4.3.21). Catalysed by primary-amine oxidase: tynA (NI40_010420).
* L-Tyrosine <=> 3-(4-Hydroxyphenyl)pyruvate. L-Tyrosine + 2-Oxoglutarate <=> 3-(4-Hydroxyphenyl)pyruvate + L-Glutamate (R00734, EC 2.6.1.1, 2.6.1.57, 2.6.1.9). Catalysed by aspartate aminotransferase: NI40_007210; histidinol-phosphate aminotransferase: NI40_014465; aromatic-amino-acid transaminase: NI40_001475.
* Coniferyl alcohol <=> Guaiacyl lignin (R02596, EC 1.11.1.21). Catalysed by catalase-peroxidase: NI40_021655.
* 4-Coumaryl alcohol <=> p-Hydroxyphenyl lignin (R04007, EC 1.11.1.21). Catalysed by catalase-peroxidase: NI40_021655.
* Dimethylallyl diphosphate <=> tRNA containing 6-isopentenyladenosine. Dimethylallyl diphosphate + tRNA adenine <=> Diphosphate + tRNA containing 6-isopentenyladenosine (R01122, EC 2.5.1.75). Catalysed by tRNA dimethylallyltransferase: miaA (NI40_002165).
* Dimethylallyl diphosphate <=> 1-Hydroxy-2-methyl-2-butenyl 4-diphosphate. Dimethylallyl diphosphate + 2 Oxidized ferredoxin + H2O <=> 1-Hydroxy-2-methyl-2-butenyl 4-diphosphate + 2 Reduced ferredoxin + 2 H+ (R08210, EC 1.17.7.4). Catalysed by 4-hydroxy-3-methylbut-2-en-1-yl diphosphate reductase: ispH.
* Isochorismate <=> (2S,3S)-2,3-Dihydro-2,3-dihydroxybenzoate. Isochorismate + H2O <=> (2S,3S)-2,3-Dihydro-2,3-dihydroxybenzoate + Pyruvate (R03037, EC 3.3.2.1). Catalysed by bifunctional isochorismate lyase / aryl carrier protein: NI40_005525.
* 2,3-Dihydroxybenzoate <=> Enterochelin. 6 ATP + 3 2,3-Dihydroxybenzoate + 3 L-Serine <=> Enterochelin + 6 AMP + 6 Diphosphate (R07644, EC 6.3.2.14). Catalysed by bifunctional isochorismate lyase / aryl carrier protein: NI40_005525; 2,3-dihydroxybenzoate---[aryl-carrier protein] ligase: entE (NI40_005520); L-serine---[L-seryl-carrier protein] ligase: entF (NI40_005485).
* Diacetyl <=> (S)-Acetoin. Diacetyl + NADH + H+ <=> (S)-Acetoin + NAD+ (R09078, EC 1.1.1.304). Catalysed by meso-butanediol dehydrogenase / (S,S)-butanediol dehydrogenase / diacetyl reductase: NI40_005380.
* L-Valine <=> 3-Methyl-2-oxobutanoic acid. L-Valine + Pyruvate <=> 3-Methyl-2-oxobutanoic acid + L-Alanine (R01215, EC 2.6.1.66). Catalysed by valine--pyruvate aminotransferase: avtA (NI40_000720); alanine-synthesizing transaminase: NI40_015595.
* 2-Oxoglutarate <=> Succinyl-CoA. 2-Oxoglutarate + CoA + NAD+ <=> Succinyl-CoA + CO2 + NADH + H+ (R08549, EC 1.2.1.105). Catalysed by dihydrolipoyl dehydrogenase: NI40_003645; 2-oxoglutarate dehydrogenase E2 component (dihydrolipoamide succinyltransferase): NI40_006055.
* L-Glutamate <=> 2-Oxoglutarate. 2 L-Glutamate + NADP+ <=> L-Glutamine + 2-Oxoglutarate + NADPH + H+ (R00114, EC 1.4.1.13). Catalysed by glutamate synthase (NADPH) large chain: gltB (NI40_019895); glutamate synthase (NADPH) small chain: NI40_019900.
* L-Glutamate <=> N-Acetyl-L-glutamate. Acetyl-CoA + L-Glutamate <=> CoA + N-Acetyl-L-glutamate (R00259, EC 2.3.1.1). Catalysed by amino-acid N-acetyltransferase: NI40_017860.
* L-Glutamate + L-Aspartate 4-semialdehyde <=> 2-Oxoglutarate + L-2,4-Diaminobutanoate (R06977, EC 2.6.1.76). Catalysed by diaminobutyrate-2-oxoglutarate transaminase: NI40_014885.
* Links L-2,4-Diaminobutanoate and 1,3-Diaminopropane. L-2,4-Diaminobutanoate <=> 1,3-Diaminopropane + CO2 (R07650, EC 4.1.1.86). Catalysed by L-2,4-diaminobutyrate decarboxylase: NI40_014890.
* Uroporphyrinogen I <=> Coproporphyrinogen I. Uroporphyrinogen I <=> Coproporphyrinogen I + 4 CO2 (R04972, EC 4.1.1.37). Catalysed by uroporphyrinogen decarboxylase: hemE.
* L-Serine <=> Pyruvate. L-Serine <=> Pyruvate + Ammonia (R00220, EC 4.3.1.19). Catalysed by threonine dehydratase: NI40_019460.
* L-Serine <=> O-Phospho-L-serine. O-Phospho-L-serine + H2O <=> L-Serine + Orthophosphate (R00582, EC 3.1.3.3). Catalysed by phosphoserine phosphatase: serB (NI40_003100).
* O-Phospho-L-serine <=> 3-Phosphonooxypyruvate. O-Phospho-L-serine + 2-Oxoglutarate <=> 3-Phosphonooxypyruvate + L-Glutamate (R04173, EC 2.6.1.52). Catalysed by phosphoserine aminotransferase: NI40_007110.
* L-Cystathionine <=> L-Cysteine. L-Cystathionine + H2O <=> L-Cysteine + Ammonia + 2-Oxobutanoate (R01001, EC 4.4.1.1). Catalysed by cystathionine gamma-lyase: NI40_009505.
* L-Cystathionine <=> L-Homocysteine. L-Cystathionine + H2O <=> L-Homocysteine + Ammonia + Pyruvate (R01286, EC 4.4.1.13). Catalysed by cysteine-S-conjugate beta-lyase: NI40_018620; cysteine-S-conjugate beta-lyase: NI40_009790.
* L-Homocysteine <=> L-Methionine. 5-Methyltetrahydrofolate + L-Homocysteine <=> Tetrahydrofolate + L-Methionine (R00946, EC 2.1.1.13). Catalysed by 5-methyltetrahydrofolate--homocysteine methyltransferase: metH (NI40_001110).
* 2-(2'-Methylthio)ethylmalic acid <=> 3-(2'-Methylthio)ethylmalic acid (R08620, EC 4.2.1.170). Catalysed by 3-isopropylmalate/(R)-2-methylmalate dehydratase large subunit: NI40_003435.
* 2-Oxo-5-methylthiopentanoic acid <=> Homomethionine. 2-Oxo-5-methylthiopentanoic acid + L-Amino acid <=> Homomethionine + 2-Oxo acid (R08622, EC 2.6.1.-). Catalysed by branched-chain amino acid aminotransferase: NI40_021515.
* D-Glycerate <=> 2-Phospho-D-glycerate. D-Glycerate + ATP <=> 2-Phospho-D-glycerate + ADP (R08572, EC 2.7.1.165). Catalysed by glycerate 2-kinase: NI40_017730.
* 2-Phospho-D-glycerate <=> Phosphoenolpyruvate. 2-Phospho-D-glycerate <=> Phosphoenolpyruvate + H2O (R00658, EC 4.2.1.11). Catalysed by enolase 1/2/3: eno (NI40_017700).
* 2-Phospho-D-glycerate <=> 3-Phospho-D-glycerate (R01518, EC 5.4.2.11). Catalysed by 2,3-bisphosphoglycerate-dependent phosphoglycerate mutase: gpmA (NI40_006170); 2,3-bisphosphoglycerate-dependent phosphoglycerate mutase: NI40_003145.
* Ammonia <=> Carbamoyl phosphate. ATP + Ammonia + HCO3- <=> ADP + Carbamoyl phosphate + H2O (R00150, EC 2.7.2.2). Catalysed by carbamate kinase: NI40_002555, NI40_017140.
* Ammonia <=> L-Glutamine. L-Glutamine + H2O <=> L-Glutamate + Ammonia (R00256, EC 6.3.5.5). Catalysed by carbamoyl-phosphate synthase large subunit: carB.
* L-Proline <=> (S)-1-Pyrroline-5-carboxylate. L-Proline + Quinone <=> (S)-1-Pyrroline-5-carboxylate + Hydroquinone (R01253, EC 1.5.5.2). Catalysed by RHH-type transcriptional regulator, proline utilization regulon repressor / proline dehydrogenase / delta 1-pyrroline-5-carboxylate dehydrogenase: putA (NI40_007685).
* ATP + Glycerol <=> ADP + sn-Glycerol 3-phosphate (R00847, EC 2.7.1.30). Catalysed by glycerol kinase: glpK (NI40_021735).
* Links Glycerol and Glycerone. Glycerol + NAD+ <=> Glycerone + NADH + H+ (R01034, EC 1.1.1.6). Catalysed by glycerol dehydrogenase: gldA (NI40_021650).
* Links D-Glyceraldehyde and D-Glycerate. D-Glyceraldehyde + NAD+ + H2O <=> D-Glycerate + NADH + H+ (R01752, EC 1.2.1.3). Catalysed by aldehyde dehydrogenase (NAD+): NI40_002755.
* CDP-diacylglycerol <=> Phosphatidylserine. CDP-diacylglycerol + L-Serine <=> CMP + Phosphatidylserine (R01800, EC 2.7.8.8). Catalysed by CDP-diacylglycerol---serine O-phosphatidyltransferase: pssA (NI40_016765).
* Phosphatidylserine <=> Phosphatidylethanolamine. Phosphatidylserine <=> Phosphatidylethanolamine + CO2 (R02055, EC 4.1.1.65). Catalysed by phosphatidylserine decarboxylase: psd (NI40_002110).
* Phosphatidate <=> CDP-diacylglycerol. CTP + Phosphatidate <=> Diphosphate + CDP-diacylglycerol (R01799, EC 2.7.7.41). Catalysed by phosphatidate cytidylyltransferase: cdsA (NI40_003895).
* N-Methylputrescine <=> 1-Methylpyrrolinium. N-Methylputrescine + Oxygen + H+ <=> 1-Methylpyrrolinium + Hydrogen peroxide + Ammonia (R04027, EC 1.4.3.21). Catalysed by primary-amine oxidase: tynA.
* sn-Glycerol 3-phosphate <=> Glycerone phosphate. sn-Glycerol 3-phosphate + FAD <=> Glycerone phosphate + FADH2 (R00848, EC 1.1.5.3). Catalysed by glycerol-3-phosphate dehydrogenase subunit C: glpC (NI40_015460).
* 2-Polyprenyl-6-methoxy-1,4-benzoquinone <=> 2-Polyprenyl-3-methyl-6-methoxy-1,4-benzoquinone. 2-Polyprenyl-6-methoxy-1,4-benzoquinone + S-Adenosyl-L-methionine <=> 2-Polyprenyl-3-methyl-6-methoxy-1,4-benzoquinone + S-Adenosyl-L-homocysteine (R08774). Catalysed by demethylmenaquinone methyltransferase / 2-methoxy-6-polyprenyl-1,4-benzoquinol methylase: ubiE.
* 2-Polyprenyl-3-methyl-6-methoxy-1,4-benzoquinone <=> 2-Polyprenyl-3-methyl-5-hydroxy-6-methoxy-1,4-benzoquinone. 2-Polyprenyl-3-methyl-6-methoxy-1,4-benzoquinone + Reduced acceptor + Oxygen <=> 2-Polyprenyl-3-methyl-5-hydroxy-6-methoxy-1,4-benzoquinone + Acceptor + H2O (R08775, EC 1.14.13.-). Catalysed by 3-demethoxyubiquinol 3-hydroxylase: ubiF.
* D-Fructose 6-phosphate <=> D-Fructose 1,6-bisphosphate. ATP + D-Fructose 6-phosphate <=> ADP + D-Fructose 1,6-bisphosphate (R00756, EC 2.7.1.11). Catalysed by 6-phosphofructokinase 1: NI40_021780.
* D-Fructose 1,6-bisphosphate <=> Glycerone phosphate + D-Glyceraldehyde 3-phosphate (R01068, EC 4.1.2.13). Catalysed by fructose-bisphosphate aldolase, class II: NI40_001725, NI40_018260.
* D-Glyceraldehyde 3-phosphate <=> 3-Phospho-D-glyceroyl phosphate. D-Glyceraldehyde 3-phosphate + Orthophosphate + NAD+ <=> 3-Phospho-D-glyceroyl phosphate + NADH + H+ (R01061, EC 1.2.1.12). Catalysed by glyceraldehyde 3-phosphate dehydrogenase (phosphorylating): NI40_013250.
* D-Ribose 5-phosphate <=> D-Ribulose 5-phosphate (R01056, EC 5.3.1.6). Catalysed by ribose 5-phosphate isomerase A: NI40_018235.
* D-Glyceraldehyde 3-phosphate + Sedoheptulose 7-phosphate <=> D-Erythrose 4-phosphate + D-Fructose 6-phosphate. Sedoheptulose 7-phosphate + D-Glyceraldehyde 3-phosphate <=> D-Erythrose 4-phosphate + D-Fructose 6-phosphate (R08575, EC 2.2.1.2). Catalysed by transaldolase: NI40_003215.
* 2-Oxoadipate <=> Glutaryl-CoA. 2-Oxoadipate + CoA + NAD+ <=> Glutaryl-CoA + CO2 + NADH + H+ (R01933, EC 1.2.1.-). Catalysed by dihydrolipoyl dehydrogenase: NI40_003645; 2-oxoglutarate dehydrogenase E2 component (dihydrolipoamide succinyltransferase): NI40_006055.
* Indole <=> L-Tryptophan. L-Serine + Indole <=> L-Tryptophan + H2O (R00674, EC 4.2.1.20). Catalysed by tryptophan synthase alpha chain: NI40_012705.
* Agmatine <=> Putrescine. Agmatine + H2O <=> Putrescine + Urea (R01157, EC 3.5.3.11). Catalysed by agmatinase: NI40_018290.
* Prephenate <=> 3-(4-Hydroxyphenyl)pyruvate. Prephenate + NAD+ <=> 3-(4-Hydroxyphenyl)pyruvate + CO2 + NADH + H+ (R01728, EC 1.3.1.12). Catalysed by chorismate mutase / prephenate dehydrogenase: tyrA.
* (S)-Malate <=> Oxaloacetate. (S)-Malate + Quinone <=> Oxaloacetate + Hydroquinone (R00361, EC 1.1.5.4). Catalysed by malate dehydrogenase (quinone): NI40_015360.
* (S)-Malate <=> Fumarate. (S)-Malate <=> Fumarate + H2O (R01082, EC 4.2.1.2). Catalysed by fumarate hydratase D: NI40_009530; fumarate hydratase, class I: NI40_009815, NI40_014235; fumarate hydratase, class II: fumC (NI40_009820).
* alpha-D-Glucose 6-phosphate <=> beta-D-Glucose 6-phosphate (R02739, EC 5.3.1.9). Catalysed by glucose-6-phosphate isomerase: pgi (NI40_001150).
* D-Glucono-1,5-lactone 6-phosphate <=> 6-Phospho-D-gluconate. D-Glucono-1,5-lactone 6-phosphate + H2O <=> 6-Phospho-D-gluconate (R02035, EC 3.1.1.31). Catalysed by 6-phosphogluconolactonase: NI40_006230.
* 6-Phospho-D-gluconate <=> D-Ribulose 5-phosphate. 6-Phospho-D-gluconate + NADP+ <=> D-Ribulose 5-phosphate + CO2 + NADPH + H+ (R01528, EC 1.1.1.44). Catalysed by 6-phosphogluconate dehydrogenase: NI40_014510.
* 6-Phospho-D-gluconate <=> D-Ribulose 5-phosphate. 6-Phospho-D-gluconate + NAD+ <=> D-Ribulose 5-phosphate + CO2 + NADH + H+ (R10221, EC 1.1.1.343). Catalysed by 6-phosphogluconate dehydrogenase: NI40_014510.
* alpha-D-Glucose 6-phosphate <=> beta-D-Fructose 6-phosphate (R02740, EC 5.3.1.9). Catalysed by glucose-6-phosphate isomerase: pgi.
* alpha-D-Glucose 6-phosphate <=> D-Fructose 6-phosphate (R13199, EC 5.3.1.9). Catalysed by glucose-6-phosphate isomerase: pgi.
* D-Glucose 6-phosphate <=> D-Glucose. ATP + D-Glucose <=> ADP + D-Glucose 6-phosphate (R00299, EC 2.7.1.2). Catalysed by glucokinase: glk (NI40_015940).
* D-Gluconic acid <=> 6-Phospho-D-gluconate. ATP + D-Gluconic acid <=> ADP + 6-Phospho-D-gluconate (R01737, EC 2.7.1.12). Catalysed by gluconokinase: gntK (NI40_001360).
* D-Glucose 6-phosphate <=> D-Fructose 6-phosphate (R00771, EC 5.3.1.9). Catalysed by glucose-6-phosphate isomerase: pgi.
* Starch <=> D-Glucose 1-phosphate. Starch + Orthophosphate <=> Amylose + D-Glucose 1-phosphate (R02111, EC 2.4.1.1). Catalysed by glycogen phosphorylase: NI40_020705, NI40_020735; 4-alpha-glucanotransferase: malQ (NI40_020700).
* Starch <=> Maltose + Dextrin. Starch <=> Dextrin + Maltose (R02112, EC 3.2.1.1). Catalysed by alpha-amylase: malS (NI40_000725), NI40_014065.
* Maltodextrin <=> Maltose. Maltodextrin + H2O <=> Maltose (R11262, EC 3.2.1.1). Catalysed by alpha-amylase: malS, NI40_014065.
* alpha,alpha-Trehalose <=> D-Glucose. alpha,alpha-Trehalose + H2O <=> 2 D-Glucose (R00010, EC 3.2.1.28). Catalysed by alpha,alpha-trehalase: treA (NI40_013280), treF (NI40_021005).
* Succinate <=> Succinyl-CoA. ATP + Succinate + CoA <=> ADP + Orthophosphate + Succinyl-CoA (R00405, EC 6.2.1.5). Catalysed by succinyl-CoA synthetase beta subunit: sucC (NI40_006060).
* Succinate <=> Fumarate. Quinone + Succinate <=> Hydroquinone + Fumarate (R02164, EC 1.3.5.1). Catalysed by succinate dehydrogenase flavoprotein subunit: sdhA (NI40_006040); succinate dehydrogenase iron-sulfur subunit: sdhB (NI40_006045); succinate dehydrogenase cytochrome b subunit: sdhC (NI40_006030); succinate dehydrogenase membrane anchor subunit: sdhD (NI40_006035); succinate dehydrogenase flavoprotein subunit: NI40_002095; succinate dehydrogenase iron-sulfur subunit: NI40_002090; succinate dehydrogenase subunit C: NI40_002085; succinate dehydrogenase subunit D: NI40_002080.
* L-Threonine <=> 2-Oxobutanoate. L-Threonine <=> 2-Oxobutanoate + Ammonia (R00996, EC 4.3.1.19). Catalysed by threonine dehydratase: NI40_019460.
* Cadaverine <=> 5-Aminopentanal. Cadaverine + H2O + Oxygen <=> 5-Aminopentanal + Ammonia + Hydrogen peroxide (R06740, EC 1.4.3.21). Catalysed by primary-amine oxidase: tynA.
* AMP <=> ADP. ATP + AMP <=> 2 ADP (R00127, EC 2.7.4.3). Catalysed by adenylate kinase: adk (NI40_004900).
* IMP <=> 1-(5'-Phosphoribosyl)-5-formamido-4-imidazolecarboxamide. IMP + H2O <=> 1-(5'-Phosphoribosyl)-5-formamido-4-imidazolecarboxamide (R01127, EC 3.5.4.10). Catalysed by phosphoribosylaminoimidazolecarboxamide formyltransferase / IMP cyclohydrolase: purH (NI40_001065).
* IMP <=> Xanthosine 5'-phosphate. IMP + NAD+ + H2O <=> Xanthosine 5'-phosphate + NADH + H+ (R01130, EC 1.1.1.205). Catalysed by IMP dehydrogenase: NI40_016410.
* Xanthosine 5'-phosphate <=> Xanthosine. Xanthosine 5'-phosphate + H2O <=> Xanthosine + Orthophosphate (R02719, EC 3.1.3.5). Catalysed by 5'-nucleotidase: NI40_005880; 5'/3'-nucleotidase: surE (NI40_017600); 5'-nucleotidase / UDP-sugar diphosphatase: ushA (NI40_004925).
* Xanthosine <=> Xanthine. Xanthosine + Orthophosphate <=> Xanthine + alpha-D-Ribose 1-phosphate (R02297, EC 2.4.2.1). Catalysed by purine-nucleoside phosphorylase: deoD (NI40_003085).
* L-Asparagine <=> L-Aspartate. L-Asparagine + H2O <=> L-Aspartate + Ammonia (R00485, EC 3.5.1.1). Catalysed by L-asparaginase: ansA (NI40_009040); L-asparaginase / beta-aspartyl-peptidase: NI40_006595.
* Sulfate <=> Adenylyl sulfate. ATP + Sulfate <=> Diphosphate + Adenylyl sulfate (R00529, EC 2.7.7.4). Catalysed by sulfate adenylyltransferase subunit 1: cysN (NI40_017635).
* L-Asparagine <=> L-Aspartate. ATP + L-Aspartate + L-Glutamine + H2O <=> AMP + Diphosphate + L-Asparagine + L-Glutamate (R00578, EC 6.3.5.4). Catalysed by asparagine synthase (glutamine-hydrolysing): asnB (NI40_005875).
* N-Acetylornithine <=> L-Ornithine. N-Acetylornithine + H2O <=> Acetate + L-Ornithine (R00669, EC 3.5.1.16). Catalysed by acetylornithine deacetylase: NI40_021630.
* Ethanol <=> Acetaldehyde. Ethanol + NADP+ <=> Acetaldehyde + NADPH + H+ (R00746, EC 1.1.1.2). Catalysed by alcohol/geraniol dehydrogenase (NADP+): NI40_019875.
* Ethanol <=> Acetaldehyde. Ethanol + NAD+ <=> Acetaldehyde + NADH + H+ (R00754, EC 1.1.1.1). Catalysed by alcohol dehydrogenase: NI40_021845; S-(hydroxymethyl)glutathione dehydrogenase / alcohol dehydrogenase: NI40_010865, NI40_018690; acetaldehyde dehydrogenase / alcohol dehydrogenase: NI40_012850; alcohol dehydrogenase, propanol-preferring: adhP (NI40_011590).
* L-Leucine <=> 4-Methyl-2-oxopentanoate. L-Leucine + 2-Oxoglutarate <=> 4-Methyl-2-oxopentanoate + L-Glutamate (R01090, EC 2.6.1.42). Catalysed by branched-chain amino acid aminotransferase: NI40_021515.
* alpha-D-Glucose <=> beta-D-Glucose (R01602, EC 5.1.3.3). Catalysed by aldose 1-epimerase: galM (NI40_006175).
* beta-D-Glucose <=> beta-D-Glucose 6-phosphate. ATP + beta-D-Glucose <=> ADP + beta-D-Glucose 6-phosphate (R01600, EC 2.7.1.2). Catalysed by glucokinase: glk.
* Apo-[acyl-carrier protein] <=> Acyl-carrier protein. CoA + Apo-[acyl-carrier protein] <=> Adenosine 3',5'-bisphosphate + Acyl-carrier protein (R01625, EC 2.7.8.7). Catalysed by holo-[acyl-carrier protein] synthase: acpS (NI40_016665).
* alpha-D-Glucose <=> alpha-D-Glucose 6-phosphate. ATP + alpha-D-Glucose <=> ADP + alpha-D-Glucose 6-phosphate (R01786, EC 2.7.1.2). Catalysed by glucokinase: glk.
* (S)-3-Hydroxybutanoyl-CoA <=> Acetoacetyl-CoA. (S)-3-Hydroxybutanoyl-CoA + NAD+ <=> Acetoacetyl-CoA + NADH + H+ (R01975, EC 1.1.1.35). Catalysed by 3-hydroxyacyl-CoA dehydrogenase / enoyl-CoA hydratase / 3-hydroxybutyryl-CoA epimerase: fadJ (NI40_015835); 3-hydroxyacyl-CoA dehydrogenase / enoyl-CoA hydratase / 3-hydroxybutyryl-CoA epimerase / enoyl-CoA isomerase: fadB (NI40_021180).
* N-Acetylornithine <=> N-Acetyl-L-glutamate 5-semialdehyde. N-Acetylornithine + 2-Oxoglutarate <=> N-Acetyl-L-glutamate 5-semialdehyde + L-Glutamate (R02283, EC 2.6.1.11). Catalysed by acetylornithine/N-succinyldiaminopimelate aminotransferase: argD (NI40_020500).
* Prunasin <=> Mandelonitrile. Prunasin + H2O <=> Mandelonitrile + D-Glucose (R02558, EC 3.2.1.21). Catalysed by beta-glucosidase: NI40_014975.
* (R,R)-Butane-2,3-diol <=> (R)-Acetoin. (R,R)-Butane-2,3-diol + NAD+ <=> (R)-Acetoin + NADH + H+ (R02946, EC 1.1.1.4). Catalysed by meso-butanediol dehydrogenase / (S,S)-butanediol dehydrogenase / diacetyl reductase: NI40_005380.
* Prunasin <=> Amygdalin. Prunasin + D-Glucose <=> Amygdalin + H2O (R02985, EC 3.2.1.21). Catalysed by beta-glucosidase: NI40_014975.
* (S)-3-Hydroxybutanoyl-CoA <=> Crotonoyl-CoA. (S)-3-Hydroxybutanoyl-CoA <=> Crotonoyl-CoA + H2O (R03026, EC 4.2.1.17). Catalysed by enoyl-CoA hydratase: NI40_010455; 3-hydroxyacyl-CoA dehydrogenase / enoyl-CoA hydratase / 3-hydroxybutyryl-CoA epimerase: fadJ; 3-hydroxyacyl-CoA dehydrogenase / enoyl-CoA hydratase / 3-hydroxybutyryl-CoA epimerase / enoyl-CoA isomerase: fadB.
* (S,S)-Butane-2,3-diol <=> (S)-Acetoin. (S,S)-Butane-2,3-diol + NAD+ <=> (S)-Acetoin + NADH + H+ (R03707, EC 1.1.1.76). Catalysed by meso-butanediol dehydrogenase / (S,S)-butanediol dehydrogenase / diacetyl reductase: NI40_005380.
* 5'-Phosphoribosylglycinamide <=> 5'-Phosphoribosyl-N-formylglycinamide. 10-Formyltetrahydrofolate + 5'-Phosphoribosylglycinamide <=> Tetrahydrofolate + 5'-Phosphoribosyl-N-formylglycinamide (R04325, EC 2.1.2.2). Catalysed by phosphoribosylglycinamide formyltransferase 1: purN (NI40_016295).
* 5-Carboxyamino-1-(5-phospho-D-ribosyl)imidazole <=> 1-(5-Phospho-D-ribosyl)-5-amino-4-imidazolecarboxylate (R07405, EC 5.4.99.18). Catalysed by 5-(carboxyamino)imidazole ribonucleotide mutase: purE (NI40_005015).
* 1-(5'-Phosphoribosyl)-5-amino-4-imidazolecarboxamide <=> 1-(5'-Phosphoribosyl)-5-formamido-4-imidazolecarboxamide. 10-Formyltetrahydrofolate + 1-(5'-Phosphoribosyl)-5-amino-4-imidazolecarboxamide <=> Tetrahydrofolate + 1-(5'-Phosphoribosyl)-5-formamido-4-imidazolecarboxamide (R04560, EC 2.1.2.3). Catalysed by phosphoribosylaminoimidazolecarboxamide formyltransferase / IMP cyclohydrolase: purH.
* (2S,3S)-3-Hydroxy-2-methylbutanoyl-CoA <=> 2-Methylacetoacetyl-CoA. (2S,3S)-3-Hydroxy-2-methylbutanoyl-CoA + NAD+ <=> 2-Methylacetoacetyl-CoA + NADH + H+ (R04203, EC 1.1.1.35). Catalysed by 3-hydroxyacyl-CoA dehydrogenase / enoyl-CoA hydratase / 3-hydroxybutyryl-CoA epimerase: fadJ; 3-hydroxyacyl-CoA dehydrogenase / enoyl-CoA hydratase / 3-hydroxybutyryl-CoA epimerase / enoyl-CoA isomerase: fadB.
* (2S,3S)-3-Hydroxy-2-methylbutanoyl-CoA <=> 2-Methylbut-2-enoyl-CoA. (2S,3S)-3-Hydroxy-2-methylbutanoyl-CoA <=> 2-Methylbut-2-enoyl-CoA + H2O (R04204, EC 4.2.1.17). Catalysed by enoyl-CoA hydratase: NI40_010455; 3-hydroxyacyl-CoA dehydrogenase / enoyl-CoA hydratase / 3-hydroxybutyryl-CoA epimerase: fadJ; 3-hydroxyacyl-CoA dehydrogenase / enoyl-CoA hydratase / 3-hydroxybutyryl-CoA epimerase / enoyl-CoA isomerase: fadB.
* 2-Octaprenyl-6-methoxy-1,4-benzoquinone <=> 2-Octaprenyl-3-methyl-6-methoxy-1,4-benzoquinone. 2-Octaprenyl-6-methoxy-1,4-benzoquinone + S-Adenosyl-L-methionine <=> 2-Octaprenyl-3-methyl-6-methoxy-1,4-benzoquinone + S-Adenosyl-L-homocysteine (R04990). Catalysed by demethylmenaquinone methyltransferase / 2-methoxy-6-polyprenyl-1,4-benzoquinol methylase: ubiE.
* meso-2,3-Butanediol <=> (R)-Acetoin. meso-2,3-Butanediol + NAD+ <=> (R)-Acetoin + NADH + H+ (R10505, EC 1.1.1.-). Catalysed by meso-butanediol dehydrogenase / (S,S)-butanediol dehydrogenase / diacetyl reductase: NI40_005380.
* Links Sinigrin and Sinigrin-6-phosphate. Sinigrin + Protein N(pi)-phospho-L-histidine <=> Sinigrin-6-phosphate + Protein histidine (R13791, EC 2.7.1.-). Catalysed by beta-glucoside PTS system EIICBA component: NI40_015020.
* UDP-glucose <=> D-Glucose 1-phosphate. UTP + D-Glucose 1-phosphate <=> Diphosphate + UDP-glucose (R00289, EC 2.7.7.9). Catalysed by UTP--glucose-1-phosphate uridylyltransferase: NI40_014580.
* Sucrose <=> D-Fructose. Sucrose + H2O <=> D-Fructose + D-Glucose (R00801, EC 3.2.1.26). Catalysed by beta-fructofuranosidase: NI40_011475.
* Enzyme N6-(dihydrolipoyl)lysine + NAD+ <=> Enzyme N6-(lipoyl)lysine + NADH + H+ (R07618, EC 1.8.1.4). Catalysed by dihydrolipoyl dehydrogenase: NI40_003645.
* Sinigrin-6-phosphate + H2O <=> Allyl isothiocyanate + Sulfate + D-Glucose 6-phosphate (R13792, EC 3.2.1.86). Catalysed by 6-phospho-beta-glucosidase: NI40_000190, NI40_006520, NI40_016285.

Other genes on the map:
* glpE (NI40_020725): thiosulfate sulfurtransferase [K02439; EC 2.8.1.1]
* NI40_008420: phosphate acyltransferase [K03621; EC 2.3.1.274]

The pathway described above: Biosynthesis of secondary metabolites - Enterobacter sp. E20
KEGG pathway enx01110

Modules complete in this genome:
* Valine/isoleucine biosynthesis, pyruvate => valine / 2-oxobutanoate => isoleucine (M00019)
* Cysteine biosynthesis, serine => cysteine (M00021)
* Shikimate pathway, phosphoenolpyruvate + erythrose-4P => chorismate (M00022)
* Tryptophan biosynthesis, chorismate => tryptophan (M00023)
* Phenylalanine biosynthesis, chorismate => phenylpyruvate => phenylalanine (M00024)
* Riboflavin biosynthesis, plants and bacteria, GTP => riboflavin/FMN/FAD (M00125)
* Histidine biosynthesis, PRPP => histidine (M00026)
* Glyoxylate cycle (M00012)
* Menaquinone biosynthesis, chorismate (+ polyprenyl-PP) => menaquinol (M00116)
* Ubiquinone biosynthesis, prokaryotes, chorismate (+ polyprenyl-PP) => ubiquinol (M00117)
* Pantothenate biosynthesis, valine/L-aspartate => pantothenate (M00119)
* Heme biosynthesis, plants and bacteria, glutamate => heme (M00121)
* C5 isoprenoid biosynthesis, non-mevalonate pathway (M00096)
* Trehalose biosynthesis, D-glucose-1P => trehalose (M00565)
* Leucine biosynthesis, 2-oxoisovalerate => 2-oxoisocaproate (M00432)
* Aerobactin biosynthesis, lysine => aerobactin (M00918)
